Transport, Mitochondrial in an organism or community that the file does not name
Subsystem of bin33.mdl (vicru93/Community-scale-metabolic-modelling-in-AD), a genome-scale metabolic model of an organism or community that the file does not name. It holds 4 reactions and 2 genes.
The model file names no subsystems; reactions are grouped by the subsystem or pathway that their identifiers have in BiGG, VMH, KEGG or MetaCyc, so a group may be only a fragment of its pathway.

1. SERt2 (rxn05307_c0), EC 2.A.42.-.-
   L-Serine [extracellular space] + H+ [extracellular space] <=> L-Serine [cytosol] + H+ [cytosol]
   Genes: bin33.fa_assembly.RAST.CDS.1106_mRNA and bin33.fa_assembly.RAST.CDS.1106

2. H2Ot5 (rxn05319_c0)
   H2O [extracellular space] <=> H2O [cytosol]

3. CO2 transporter via diffusion (rxn05467_c0)
   CO2 [extracellular space] <=> CO2 [cytosol]

4. L-tryptophan transport in via proton symport (rxn05663_c0), EC 2.A.3.1.-
   L-Tryptophan [extracellular space] + H+ [extracellular space] => L-Tryptophan [cytosol] + H+ [cytosol]